Cardiolipin Biosynthesis CL(15:0/15:0/16:1(9Z)/20:0) (PW011437)

Organism: Saccharomyces cerevisiae S288C
Source: YMDB

Reactions of these enzymes among the pathway's metabolites:
1. PA(15:0/15:0) + Hydrogen Ion + Cytidine triphosphate => Pyrophosphate + CDP-DG(15:0/15:0); enzyme: Phosphatidate cytidylyltransferase (CDS1), Phosphatidate cytidylyltransferase, mitochondrial (TAM41)
2. CDP-DG(15:0/15:0) + Glycerol 3-phosphate => PGP(15:0/15:0) + Hydrogen Ion + Cytidine monophosphate; enzyme: CDP-diacylglycerol--glycerol-3-phosphate 3-phosphatidyltransferase (PGS1)
3. PGP(15:0/15:0) + Water => Phosphate + PG(15:0/15:0); enzyme: Phosphatidylglycerophosphatase GEP4, mitochondrial (GEP4)
4. PG(15:0/15:0) + CDP-DG(16:1(9Z)/20:0) => Cytidine monophosphate + Hydrogen Ion + CL(15:0/15:0/16:1(9Z)/20:0); enzyme: Cardiolipin synthase (CRD1)
5. CL(15:0/15:0/16:1(9Z)/20:0) => 1-MLCL(0:0/15:0/15:0/16:1(9Z)); enzyme: Cld1p (N1P9W4)
6. 2-MLCL(15:0/15:0/16:1(9Z)/0:0) => CL(15:0/15:0/16:1(9Z)/20:0); enzyme: Taz1p (N1NWI7)

Proteins:
Probable 1-acyl-sn-glycerol-3-phosphate acyltransferase (SLC1, YDL052C, P33333); Glycerol-3-phosphate O-acyltransferase 1 (GPT1, YBL011W, P32784); Glycerol-3-phosphate O-acyltransferase 2 (GPT2, YKR067W, P36148); Lysophospholipid acyltransferase (ALE1, YOR175C, Q08548); CDP-diacylglycerol--glycerol-3-phosphate 3-phosphatidyltransferase (PGS1, YCL004W, P25578); Phosphatidate cytidylyltransferase (CDS1, YBR029C, P38221); Cardiolipin synthase (CRD1, YDL142C, Q07560); Lipase 5 (TGL5, YOR081C, Q12043); Lipase 4 (TGL4, YKR089C, P36165); Phosphatidylglycerophosphatase GEP4, mitochondrial (GEP4, YHR100C, P38812); Taz1p (N1NWI7); Cld1p (N1P9W4); Mitochondrial distribution and morphology protein 35 (MDM35, YKL053C-A, O60200); Mitochondrial distribution and morphology protein 10 (MDM10, YAL010C, P18409); Maintenance of mitochondrial morphology protein 1 (MMM1, YLL006W, P41800); Mitochondrial distribution and morphology protein 34 (MDM34, YGL219C, P53083); Phosphatidate cytidylyltransferase, mitochondrial (TAM41, YGR046W, P53230); Protein UPS1, mitochondrial (UPS1, YLR193C, Q05776); Lysophosphatidic acid:oleoyl-CoA acyltransferase 1 (LOA1, YPR139C, Q06508); Mitochondrial distribution and morphology protein 12 (MDM12, YOL009C, Q92328)

Metabolites:
Coenzyme A; Glycerol 3-phosphate; Pyrophosphate; LPA(16:0/0:0); Cytidine triphosphate; Palmityl-CoA; Dihydroxyacetone phosphate; Cytidine monophosphate; NADPH; NADP; hexadec-2-enoyl-CoA; palmitoyl-CoA; hydron; water; phosphate; PA(16:0/16:1(9Z)); CL(15:0/15:0/16:1(9Z)/20:0); 1-MLCL(0:0/15:0/15:0/16:1(9Z)); 2-MLCL(15:0/15:0/16:1(9Z)/0:0); CDP-DG(15:0/15:0); CDP-DG(16:1(9Z)/20:0); PA(15:0/15:0); PGP(15:0/15:0); PG(15:0/15:0); Glycerone phosphate